De Novo Triacylglycerol Biosynthesis TG(16:1(9Z)/24:0/18:3(9Z,12Z,15Z)) (PW156170)

Organism: Bos taurus
Category: Metabolic
Propagated by homology from PW022169

Summary
A triglyceride (TG, triacylglycerol, TAG, or triacylglyceride) is an ester derived from glycerol and three fatty acids. Triglycerides are the main constituents of body fat in humans and other animals, as well as vegetable fat. They are also present in the blood to enable the bidirectional transference of adipose fat and blood glucose from the liver, and are a major component of human skin oils. (Wikipedia) De novo biosynthesis of triglycerides is also known as the phosphatidic acid pathway, and it is mainly associated with the liver and adipose tissue. All membrane-localized enzymes are coloured dark green in the image. First, dihydroxyacetone phosphate (or glycerone phosphate) from glycolysis is used by the cytosolic enzyme glycerol-3-phosphate dehydrogenase [NAD(+)] to synthesize sn-glycerol 3-phosphate. Second, the mitochondrial outer membrane enzyme glycerol-3-phosphate acyltransferase esterifies an acyl-group to the sn-1 position of sn-glycerol 3-phosphate to form 1-acyl-sn-glycerol 3-phosphate (lysophosphatidic acid or LPA). The next three steps are localized to the endoplasmic reticulum membrane. The enzyme 1-acyl-sn-glycerol-3-phosphate acyltransferase converts LPA into phosphatidic acid (1,2-diacyl-sn-glycerol 3-phosphate) by esterifying an acyl-group to the sn-2 position of the glycerol backbone. Next, magnesium-dependent phosphatidate phosphatase catalyzes the conversion of phosphatidic acid into diacylglycerol. Last, the enzyme diacylglycerol O-acyltransferase synthesizes triacylglycerol from diacylglycerol and a fatty acyl-CoA.

Reactions among these elements
1. Dihydroxyacetone phosphate + NADH => Glycerol 3-phosphate + NAD; catalyst: Glycerol-3-phosphate dehydrogenase [NAD(+)], cytoplasmic (GPD1)
2. Palmitoleyl-CoA + Glycerol 3-phosphate => Coenzyme A + LysoPA(16:1(9Z)/0:0); catalyst: Glycerol-3-phosphate acyltransferase (GNPAT), glycerol-3-phosphate acyltransferase
3. LysoPA(16:1(9Z)/0:0) + Tetracosanoyl-CoA   => Coenzyme A + PA(16:1(9Z)/24:0); catalyst: 1-Acyl-sn-glycerol-3-phosphate acyltransferase (AGPAT1)
4. PA(16:1(9Z)/24:0) + Water => DG(16:1(9Z)/24:0/0:0) + Phosphate; catalyst: Phosphatidate phosphatase
5. DG(16:1(9Z)/24:0/0:0) + α-Linolenoyl-CoA => TG(16:1(9Z)/24:0/18:3(9Z,12Z,15Z)) + Coenzyme A; catalyst: Diacylglycerol O-acyltransferase

Proteins
Glycerol-3-phosphate dehydrogenase [NAD(+)], cytoplasmic (GPD1, Q5EA88)

Metabolites
Coenzyme A; DG(16:1(9Z)/24:0/0:0); Dihydroxyacetone phosphate; Glycerol 3-phosphate; Hydrogen Ion; LysoPA(16:1(9Z)/0:0); NAD; NADH; PA(16:1(9Z)/24:0); Palmitoleyl-CoA; Phosphate; Tetracosanoyl-CoA  ; TG(16:1(9Z)/24:0/18:3(9Z,12Z,15Z)); Water; α-Linolenoyl-CoA